Cholesterol metabolism in Haemophilus influenzae R2846
Subsystem of AGORA 1.03 Haemophilus influenzae R2846, a genome-scale metabolic model of Haemophilus influenzae R2846. It holds 4 reactions and 3 genes.

1. Dimethylallyltranstransferase, EC 2.5.1.1
   Dimethylallyl diphosphate + Isopentenyl diphosphate → Geranyl diphosphate + Diphosphate  (cytosol)
   Genes: g.545.peg.1359 and (g.545.peg.740 or g.545.peg.1359) and g.545.peg.1359 and unknown gene

2. Geranyltranstransferase, EC 2.5.1.10
   Geranyl diphosphate + Isopentenyl diphosphate → Farnesyl diphosphate + Diphosphate  (cytosol)
   Genes: (unknown gene and g.545.peg.1359 and g.545.peg.1359 and (g.545.peg.740 or g.545.peg.1359)) or g.545.peg.1359

3. Farnesyltranstransferase, EC 2.5.1.29
   Farnesyl diphosphate + Isopentenyl diphosphate → 2-trans,6-trans,10-trans-geranylgeranyl diphosphate(3-) + Diphosphate  (cytosol)
   Genes: g.545.peg.740 or g.545.peg.1359

4. Farnesyltranstransferase (Trans, Trans, Cis-Geranylgeranyl Diphosphate-Generating), EC 2.5.1.-
   Farnesyl diphosphate + Isopentenyl diphosphate → Diphosphate + trans,trans,cis-Geranylgeranyl diphosphate  (cytosol)
   Genes: g.545.peg.885

Genes: g.545.peg.1359, g.545.peg.740, g.545.peg.885